metacyc:superpathway of glyoxylate cycle and fatty acid degradation in Escherichia coli K-12
Subsystem of Escherichia coli str. K-12 substr. MG1655 merged with RP_model_1_1 (brsynth/rptools), a genome-scale metabolic model of Escherichia coli K-12. It holds 3 reactions and 5 genes.
The model file names no subsystems; reactions are grouped by the subsystem or pathway that their identifiers have in BiGG, VMH, KEGG or MetaCyc, so a group may be only a fragment of its pathway.

1. R29CE564, EC 1.1.1.299, 1.1.1.37
   H(+) + NADH + oxaloacetate <=> NAD(+) + (S)-malate  (cytoplasm)
   Genes: MDH_ECOLI
   Rhea 21432, 21433; KEGG R00342; MetaNetX MNXR101439

2. RED78552D, EC 4.2.1.2
   H2O + fumarate <=> (S)-malate  (cytoplasm)
   Genes: FUMA_ECOLI or FUMB_ECOLI or FUMC_ECOLI
   Rhea 12460, 12461; KEGG R01082; MetaNetX MNXR99705

3. RED1711AE, EC 4.1.1.49
   ATP + oxaloacetate => CO2 + ADP + phosphoenolpyruvate  (cytoplasm)
   Genes: PCKA_ECOLI
   Rhea 18617, 18618; KEGG R00341; MetaNetX MNXR103099

Genes: MDH_ECOLI, PCKA_ECOLI, FUMA_ECOLI, FUMB_ECOLI, FUMC_ECOLI